Arginine and proline metabolism in an organism or community that the file does not name
Subsystem of SRR9275468.asm1 (Gibbons-Lab/2021_microbiome_course_data), a genome-scale metabolic model of an organism or community that the file does not name. It holds 32 reactions and 18 genes.
The model file names no subsystems; reactions are grouped by the subsystem or pathway that their identifiers have in BiGG, VMH, KEGG or MetaCyc, so a group may be only a fragment of its pathway.

reaction | equation | compartment | EC | gene rule | PMID
4-aminobutyrate transaminase | 4-Aminobutanoate + 2-Oxoglutarate -> L-Glutamate + Succinic semialdehyde | cytosol | 2.6.1.19 | k79_382_31 | -
Acetylornithine transaminase | N2-Acetyl-L-ornithine + 2-Oxoglutarate <-> N-Acetyl-L-glutamate 5-semialdehyde + L-Glutamate | cytosol | 2.6.1.11 | k79_382_31 | -
N-acetyl-g-glutamyl-phosphate reductase | N-Acetyl-L-glutamate 5-semialdehyde + NADP+ + Phosphate <-> N-Acetyl-L-glutamyl 5-phosphate + H+ + NADPH | cytosol | 1.2.1.38 | k79_382_32 | -
N-acetylornithine deacetylase | N-Acetyl-L-glutamate 5-semialdehyde + H2O -> Acetate + L-Glutamate 5-semialdehyde | cytosol | - | k79_41_45 | -
L-glutamate 5-semialdehyde dehydratase (spontaneous) | L-Glutamate 5-semialdehyde -> 1-Pyrroline-5-carboxylate + H2O + H+ | cytosol | - | none (spontaneous) | -
Pyrroline-5-carboxylate reductase | 1-Pyrroline-5-carboxylate + 2 H+ + NADPH -> NADP+ + L-Proline | cytosol | 1.5.1.2 | k79_382_30 | -
Pyrroline-5-carboxylate reductase(nadh) | 1-Pyrroline-5-carboxylate + 2 H+ + NADH -> NAD+ + L-Proline | cytosol | 1.5.1.2, 1.5.99.8 | k79_382_30 | -
Ornithine transaminase | 2-Oxoglutarate + Ornithine <-> L-Glutamate 5-semialdehyde + L-Glutamate | cytosol | 2.6.1.13 | k79_382_31 | -
Glutamate 5-kinase | ATP + L-Glutamate -> ADP + L-Glutamate 5-phosphate | cytosol | 2.7.2.11 | k79_382_12 or k79_382_13 | -
Glutamate-5-semialdehyde dehydrogenase | L-Glutamate 5-phosphate + H+ + NADPH -> L-Glutamate 5-semialdehyde + NADP+ + Phosphate | cytosol | 1.2.1.41 | k79_382_12 | -
Glutamate 5 semialdehyde dehydrogenase | L-Glutamate 5-phosphate + H+ + NADH -> L-Glutamate 5-semialdehyde + NAD+ + Phosphate | cytosol | 1.2.1.41 | k79_382_12 | -
Acetylglutamate kinase | N-Acetyl-L-glutamate + ATP -> N-Acetyl-L-glutamyl 5-phosphate + ADP | cytosol | 2.7.2.8 | k79_44_40 | -
Acetylornithine deacetylase | N2-Acetyl-L-ornithine + H2O -> Acetate + Ornithine | cytosol | 3.5.1.14, 3.5.1.16 | k79_41_45 | -
Ornithine carbamoyltransferase | Carbamoyl phosphate + Ornithine <-> L-Citrulline + H+ + Phosphate | cytosol | 2.1.3.3 | k79_382_11 | -
Argininosuccinate synthase | L-Aspartate + ATP + L-Citrulline -> AMP + N(omega)-(L-Arginino)succinate + H+ + Diphosphate | cytosol | 6.3.4.5 | k79_382_26 or k79_382_34 | -
Argininosuccinate lyase | N(omega)-(L-Arginino)succinate <-> L-Arginine + Fumarate | cytosol | 4.3.2.1 | k79_382_26 | -
Arginine decarboxylase | L-Arginine + H+ -> Agmatine + CO2 | cytosol | 4.1.1.19 | k79_44_41 | -
L Arginine pyruvate transaminase | L-Arginine + Pyruvate <-> 2-Oxoarginine + L-Alanine | cytosol | 2.6.1.84 | k79_137_12 | -
Ornithine Decarboxylase | H+ + Ornithine -> CO2 + Putrescine | cytosol | 4.1.1.17 | k79_44_41 | -
Spermidine synthase | S-Adenosylmethioninamine + Putrescine -> 5-Methylthioadenosine + H+ + Spermidine | cytosol | 2.5.1.16 | - | -
Methylthioadenosine nucleosidase | 5-Methylthioadenosine + H2O -> 5-Methylthio-D-ribose + Adenine | cytosol | 3.2.2.16, 3.2.2.9 | k79_227_22 | -
5-methylthioribose kinase | 5-Methylthio-D-ribose + ATP -> 5-Methylthio-5-deoxy-D-ribose 1-phosphate + ADP + H+ | cytosol | 2.7.1.100 | - | -
5-methylthioribose-1-phosphate isomerase | 5-Methylthio-5-deoxy-D-ribose 1-phosphate <-> 5-Methylthio-5-deoxy-D-ribulose 1-phosphate | cytosol | 5.3.1.23 | - | -
5-Methylthio-5-deoxy-D-ribulose 1-phosphate dehydratase | 5-Methylthio-5-deoxy-D-ribulose 1-phosphate -> 2,3-diketo-5-methylthio-1-phosphopentane + H2O | cytosol | 4.2.1.109 | - | -
Adenosylmethionine decarboxylase | S-Adenosyl-L-methionine + H+ -> S-Adenosylmethioninamine + CO2 | cytosol | 4.1.1.50 | k79_44_41 | -
Aminopeptidase (pro-gly) | H2O + L-Prolinylglycine -> Glycine + L-Proline | cytosol | - | k79_261_149 | -
Arginine decarboxylase | L-Arginine + H+ -> Agmatine + CO2 | periplasm | 4.1.1.19 | k79_44_41 | -
Carbamoyl-phosphate synthase (glutamine-hydrolysing) | 2 ATP + L-Glutamine + H2O + Bicarbonate -> 2 ADP + Carbamoyl phosphate + L-Glutamate + 2 H+ + Phosphate | cytosol | 6.3.5.5 | k79_339_19 or k79_49_10 or k79_49_9 or (k79_339_19 and k79_49_9) or (k79_49_10 and k79_49_9) | -
L erythro 4 Hydroxyglutamate2 oxoglutarate aminotransferase | 2-Oxoglutarate + L erythro 4 Hydroxyglutamate -> 4 Hydroxy 2 oxoglutarate + L-Glutamate | cytosol | 2.6.1.23 | k79_137_12 or k79_140_47 | -
L hydroxyproline reductase  NADP | L 1 Pyrroline 3 hydroxy 5 carboxylate + 2 H+ + NADPH <-> Trans 4 Hydroxy L proline + NADP+ | cytosol | 1.5.1.12, 1.5.1.2 | k79_382_30 | -
Trans-4-Hydroxy-L-proline:NAD+ 5-oxidoreductase Arginine and proline metabolism EC:1.5.1.2 | Trans 4 Hydroxy L proline + NAD+ <-> L 1 Pyrroline 3 hydroxy 5 carboxylate + 2 H+ + NADH | cytosol | 1.5.1.12, 1.5.1.2 | k79_382_30 | -
L-1-pyrroline-3-hydroxy-5-carboxylate dehydrogenase | L 1 Pyrroline 3 hydroxy 5 carboxylate + 2 H2O + NAD+ -> L erythro 4 Hydroxyglutamate + H+ + NADH | cytosol | 1.2.1.88, 1.5.1.12 | - | -

Genes: k79_382_31, k79_44_40, k79_41_45, k79_44_41, k79_382_32, k79_261_149, k79_382_26, k79_382_34, k79_137_12, k79_339_19, k79_49_10, k79_49_9, k79_140_47, k79_382_12, k79_382_13, k79_382_30, k79_227_22, k79_382_11